Pathway: Metabolic pathways - Amycolatopsis roodepoortensis (part 10 of 10)
KEGG pathway aroo01100
Organism: Amycolatopsis roodepoortensis (Prokaryotes > Bacteria > Actinomycetota > Amycolatopsis)
The steps and any description are KEGG's general ones. This genome's genes are matched to them by orthology.

[Further reactions]
Nicotinamide-beta-riboside <=> Nicotinamide D-ribonucleotide. Nicotinamide D-ribonucleotide + H2O <=> Nicotinamide-beta-riboside + Orthophosphate (R02323, EC 3.1.3.5). Catalysed by 5'-nucleotidase: NQK81_24685; 5'-nucleotidase: NQK81_29125; 5'/3'-nucleotidase: NQK81_05895, NQK81_43335.
Nicotinamide D-ribonucleotide <=> NAD+. NAD+ + H2O <=> AMP + Nicotinamide D-ribonucleotide (R00103, EC 3.6.1.22). Catalysed by NAD+ diphosphatase: nudC.
Nicotinamide D-ribonucleotide <=> NAD+. ATP + Nicotinamide D-ribonucleotide <=> Diphosphate + NAD+ (R00137, EC 2.7.7.18). Catalysed by nicotinate-nucleotide adenylyltransferase: nadD.
Nicotinamide D-ribonucleotide <=> Nicotinate D-ribonucleotide. Nicotinamide D-ribonucleotide + H2O <=> Nicotinate D-ribonucleotide + Ammonia (R02322, EC 3.5.1.42). Catalysed by nicotinamide-nucleotide amidase: NQK81_11035.
Deoxycytidine <=> Deoxyuridine. Deoxycytidine + H2O <=> Deoxyuridine + Ammonia (R02485, EC 3.5.4.5). Catalysed by cytidine deaminase: NQK81_18570.
Deoxyuridine <=> dUMP. ATP + Deoxyuridine <=> ADP + dUMP (R02099, EC 2.7.1.21). Catalysed by thymidine kinase: NQK81_02650.
Deoxyuridine <=> dUMP. dUMP + H2O <=> Deoxyuridine + Orthophosphate (R02102, EC 3.1.3.5). Catalysed by 5'-nucleotidase: NQK81_24685; 5'-nucleotidase: NQK81_29125; 5'/3'-nucleotidase: NQK81_05895, NQK81_43335.
Deoxyuridine <=> Uracil. Deoxyuridine + Orthophosphate <=> Uracil + 2-Deoxy-D-ribose 1-phosphate (R02484, EC 2.4.2.3, 2.4.2.4, 2.4.2.1). Catalysed by uridine phosphorylase: NQK81_08650; thymidine phosphorylase: NQK81_18565; purine-nucleoside phosphorylase: NQK81_18370.
beta-D-Fructose 6-phosphate <=> alpha-D-Glucose 6-phosphate. alpha-D-Glucose 6-phosphate <=> beta-D-Fructose 6-phosphate (R02740, EC 5.3.1.9). Catalysed by glucose-6-phosphate isomerase: NQK81_08110.
2-Deoxy-D-ribose 5-phosphate <=> D-Glyceraldehyde 3-phosphate. 2-Deoxy-D-ribose 5-phosphate <=> D-Glyceraldehyde 3-phosphate + Acetaldehyde (R01066, EC 4.1.2.4). Catalysed by deoxyribose-phosphate aldolase: deoC (NQK81_18470).
2-Deoxy-D-ribose 5-phosphate <=> Deoxyribose. 2-Deoxy-D-ribose 5-phosphate + ADP <=> Deoxyribose + ATP (R02750, EC 2.7.1.15). Catalysed by ribokinase: NQK81_06165, NQK81_25400.
3-Oxoacyl-[acyl-carrier protein] <=> (3R)-3-Hydroxyacyl-[acyl-carrier protein]. (3R)-3-Hydroxyacyl-[acyl-carrier protein] + NADP+ <=> 3-Oxoacyl-[acyl-carrier protein] + NADPH + H+ (R02767, EC 1.1.1.100). Catalysed by 3-oxoacyl-[acyl-carrier protein] reductase: NQK81_00020, NQK81_03690, fabG, NQK81_12630, NQK81_15790, NQK81_24905, NQK81_25435, NQK81_26750, NQK81_27250, NQK81_44945.
UDP-N-acetylmuramoyl-L-alanine <=> UDP-N-acetylmuramoyl-L-alanyl-D-glutamate. ATP + UDP-N-acetylmuramoyl-L-alanine + D-Glutamate <=> ADP + Orthophosphate + UDP-N-acetylmuramoyl-L-alanyl-D-glutamate (R02783, EC 6.3.2.9). Catalysed by UDP-N-acetylmuramoylalanine--D-glutamate ligase: murD (NQK81_10860).
UDP-N-acetylmuramoyl-L-alanyl-gamma-D-glutamyl-L-lysine <=> UDPMurNAc(oyl-L-Ala-D-gamma-Glu-L-Lys-D-Ala-D-Ala). ATP + UDP-N-acetylmuramoyl-L-alanyl-gamma-D-glutamyl-L-lysine + D-Alanyl-D-alanine <=> ADP + Orthophosphate + UDPMurNAc(oyl-L-Ala-D-gamma-Glu-L-Lys-D-Ala-D-Ala) (R04573, EC 6.3.2.10). Catalysed by UDP-N-acetylmuramoyl-tripeptide--D-alanyl-D-alanine ligase: NQK81_10870.
UDPMurNAc(oyl-L-Ala-D-gamma-Glu-L-Lys-D-Ala-D-Ala) <=> MurAc(oyl-L-Ala-D-gamma-Glu-L-Lys-D-Ala-D-Ala)-diphospho-undecaprenol. UDPMurNAc(oyl-L-Ala-D-gamma-Glu-L-Lys-D-Ala-D-Ala) + di-trans,poly-cis-Undecaprenyl phosphate <=> UMP + MurAc(oyl-L-Ala-D-gamma-Glu-L-Lys-D-Ala-D-Ala)-diphospho-undecaprenol (R05629, EC 2.7.8.13). Catalysed by phospho-N-acetylmuramoyl-pentapeptide-transferase: mraY.
MurAc(oyl-L-Ala-D-gamma-Glu-L-Lys-D-Ala-D-Ala)-diphospho-undecaprenol <=> Undecaprenyl-diphospho-N-acetylmuramoyl-(N-acetylglucosamine)-L-alanyl-gamma-D-glutamyl-L-lysyl-D-alanyl-D-alanine. MurAc(oyl-L-Ala-D-gamma-Glu-L-Lys-D-Ala-D-Ala)-diphospho-undecaprenol + UDP-N-acetyl-alpha-D-glucosamine <=> Undecaprenyl-diphospho-N-acetylmuramoyl-(N-acetylglucosamine)-L-alanyl-gamma-D-glutamyl-L-lysyl-D-alanyl-D-alanine + UDP (R05662, EC 2.4.1.227). Catalysed by UDP-N-acetylglucosamine--N-acetylmuramyl-(pentapeptide) pyrophosphoryl-undecaprenol N-acetylglucosamine transferase: NQK81_02280, murG.
XTP <=> Xanthosine 5'-phosphate. XTP + H2O <=> Xanthosine 5'-phosphate + Diphosphate (R02720, EC 3.6.1.66). Catalysed by XTP/dITP diphosphohydrolase: rdgB.
Pantetheine <=> Pantetheine 4'-phosphate. ATP + Pantetheine <=> ADP + Pantetheine 4'-phosphate (R02971, EC 2.7.1.33). Catalysed by type I pantothenate kinase: coaA; type III pantothenate kinase: NQK81_22660.
UDP-N-acetylmuramoyl-L-alanine <=> UDP-N-acetylmuramate. ATP + UDP-N-acetylmuramate + L-Alanine <=> ADP + Orthophosphate + UDP-N-acetylmuramoyl-L-alanine (R03193, EC 6.3.2.8). Catalysed by UDP-N-acetylmuramate--alanine ligase: murC (NQK81_10845).
O-Acetyl-L-homoserine <=> L-Cystathionine. O-Acetyl-L-homoserine + L-Cysteine <=> L-Cystathionine + Acetate (R03217, EC 2.5.1.48). Catalysed by cystathionine gamma-synthase: NQK81_25915, NQK81_31400.
4-Trimethylammoniobutanal <=> 4-Trimethylammoniobutanoate. 4-Trimethylammoniobutanal + NAD+ + H2O <=> 4-Trimethylammoniobutanoate + NADH + H+ (R03283, EC 1.2.1.3). Catalysed by aldehyde dehydrogenase (NAD+): NQK81_00115, NQK81_00565, NQK81_18475, NQK81_28150.
3-Hydroxyphenylacetate <=> 3,4-Dihydroxyphenylacetate. 3-Hydroxyphenylacetate + Oxygen + NADH + H+ <=> 3,4-Dihydroxyphenylacetate + NAD+ + H2O (R03299, EC 1.14.14.9). Catalysed by 4-hydroxyphenylacetate 3-monooxygenase: hpaB; flavin reductase (NADH): NQK81_44975.
2-Carboxy-2,5-dihydro-5-oxofuran-2-acetate <=> 3-Carboxy-cis,cis-muconate (R03307, EC 5.5.1.2). Catalysed by 3-carboxy-cis,cis-muconate cycloisomerase: NQK81_27460.
3-Carboxy-cis,cis-muconate <=> 3,4-Dihydroxybenzoate. 3,4-Dihydroxybenzoate + Oxygen <=> 3-Carboxy-cis,cis-muconate (R01631, EC 1.13.11.3). Catalysed by protocatechuate 3,4-dioxygenase, alpha subunit: pcaG (NQK81_36585); protocatechuate 3,4-dioxygenase, beta subunit: pcaH (NQK81_36580).
2-Carboxy-2,5-dihydro-5-oxofuran-2-acetate <=> 2-Oxo-2,3-dihydrofuran-5-acetate. 2-Carboxy-2,5-dihydro-5-oxofuran-2-acetate <=> 2-Oxo-2,3-dihydrofuran-5-acetate + CO2 (R03470, EC 4.1.1.44). Catalysed by 4-carboxymuconolactone decarboxylase: pcaC (NQK81_36595).
3'-AMP <=> Adenosine. 3'-AMP + H2O <=> Adenosine + Orthophosphate (R01562, EC 3.1.3.6). Catalysed by 5'/3'-nucleotidase: NQK81_05895, NQK81_43335.
3'-UMP <=> Uridine. 3'-UMP + H2O <=> Uridine + Orthophosphate (R01877, EC 3.1.3.6). Catalysed by 5'/3'-nucleotidase: NQK81_05895, NQK81_43335.
Carbamate <=> Carbamoyl phosphate. ATP + Carbamate <=> ADP + Carbamoyl phosphate (R01395, EC 6.3.5.5). Catalysed by carbamoyl-phosphate synthase large subunit: carB; carbamoyl-phosphate synthase small subunit: carA.
D-Allose 6-phosphate <=> D-Allulose 6-phosphate (R09030, EC 5.3.1.6). Catalysed by ribose 5-phosphate isomerase B: NQK81_13035, NQK81_22465, NQK81_33745.
L-Selenocysteine <=> L-Alanine + Hydrogen selenide. L-Selenocysteine + Reduced acceptor <=> Hydrogen selenide + L-Alanine + Acceptor (R03599, EC 4.4.1.16). Catalysed by cysteine desulfurase / selenocysteine lyase: NQK81_08005, NQK81_37785.
2-Dehydro-3-deoxy-L-fuconate <=> L-Fuconate. L-Fuconate <=> 2-Dehydro-3-deoxy-L-fuconate + H2O (R03688, EC 4.2.1.68). Catalysed by L-fuconate dehydratase: NQK81_36450.
Aminoacetone <=> Methylglyoxal. Aminoacetone + H2O + Oxygen <=> Methylglyoxal + Ammonia + Hydrogen peroxide (R02529, EC 1.4.3.21). Catalysed by primary-amine oxidase: NQK81_04620.
Phylloquinone <=> Phylloquinol. Phylloquinone + NADH + H+ <=> Phylloquinol + NAD+ (R03816, EC 1.6.5.2). Catalysed by NAD(P)H dehydrogenase (quinone): NQK81_18185; NAD(P)H dehydrogenase (quinone): wrbA; NAD(P)H dehydrogenase (quinone): NQK81_39725.
Glutaminyl-tRNA <=> L-Glutamyl-tRNA(Gln). Glutaminyl-tRNA + L-Glutamate + Orthophosphate + ADP <=> L-Glutamyl-tRNA(Gln) + L-Glutamine + ATP + H2O (R03905, EC 6.3.5.7). Catalysed by aspartyl-tRNA(Asn)/glutamyl-tRNA(Gln) amidotransferase subunit A: NQK81_25980, NQK81_32470, gatA (NQK81_34545), NQK81_35510, NQK81_41860; aspartyl-tRNA(Asn)/glutamyl-tRNA(Gln) amidotransferase subunit B: gatB (NQK81_34550); aspartyl-tRNA(Asn)/glutamyl-tRNA(Gln) amidotransferase subunit C: gatC (NQK81_34540).
3'-CMP <=> Cytidine. 3'-CMP + H2O <=> Cytidine + Orthophosphate (R02370, EC 3.1.3.6). Catalysed by 5'/3'-nucleotidase: NQK81_05895, NQK81_43335.
2-Hydroxyglutarate <=> 2-Hydroxyglutaryl-CoA. Acetyl-CoA + 2-Hydroxyglutarate <=> Acetate + 2-Hydroxyglutaryl-CoA (R04000, EC 2.8.3.12). Catalysed by glutaconate CoA-transferase, subunit A: NQK81_36565; glutaconate CoA-transferase, subunit B: NQK81_36570.
3-Hydroxyisovaleryl-CoA <=> 3-Methylcrotonyl-CoA. 3-Hydroxyisovaleryl-CoA <=> 3-Methylcrotonyl-CoA + H2O (R04137, EC 4.2.1.17). Catalysed by enoyl-CoA hydratase: NQK81_20080, NQK81_34165; 3-hydroxyacyl-CoA dehydrogenase / enoyl-CoA hydratase / 3-hydroxybutyryl-CoA epimerase: NQK81_32355.
Globoside <=> alpha-D-Galactosyl-(1->4)-beta-D-galactosyl-(1->4)-beta-D-glucosyl-(1<->1)-ceramide. alpha-D-Galactosyl-(1->4)-beta-D-galactosyl-(1->4)-beta-D-glucosyl-(1<->1)-ceramide + N-Acetyl-D-galactosamine <=> Globoside + H2O (R04184, EC 3.2.1.52). Catalysed by hexosaminidase: NQK81_12390, NQK81_30590, NQK81_41425.
alpha-D-Galactosyl-(1->4)-beta-D-galactosyl-(1->4)-beta-D-glucosyl-(1<->1)-ceramide <=> Lactosylceramide. alpha-D-Galactosyl-(1->4)-beta-D-galactosyl-(1->4)-beta-D-glucosyl-(1<->1)-ceramide + H2O <=> D-Galactose + Lactosylceramide (R03618, EC 3.2.1.22). Catalysed by alpha-galactosidase: NQK81_04215.
(2S,3S)-3-Hydroxy-2-methylbutanoyl-CoA <=> 2-Methylacetoacetyl-CoA. (2S,3S)-3-Hydroxy-2-methylbutanoyl-CoA + NAD+ <=> 2-Methylacetoacetyl-CoA + NADH + H+ (R04203, EC 1.1.1.35). Catalysed by 3-hydroxyacyl-CoA dehydrogenase / enoyl-CoA hydratase / 3-hydroxybutyryl-CoA epimerase: NQK81_32355.
(2S,3S)-3-Hydroxy-2-methylbutanoyl-CoA <=> 2-Methylbut-2-enoyl-CoA. (2S,3S)-3-Hydroxy-2-methylbutanoyl-CoA <=> 2-Methylbut-2-enoyl-CoA + H2O (R04204, EC 4.2.1.17). Catalysed by enoyl-CoA hydratase: NQK81_20080, NQK81_34165; 3-hydroxyacyl-CoA dehydrogenase / enoyl-CoA hydratase / 3-hydroxybutyryl-CoA epimerase: NQK81_32355.
2-Methylbut-2-enoyl-CoA <=> (S)-2-Methylbutanoyl-CoA. (S)-2-Methylbutanoyl-CoA + Acceptor <=> 2-Methylbut-2-enoyl-CoA + Reduced acceptor (R03172, EC 1.3.8.5, 1.3.8.7). Catalysed by acyl-CoA dehydrogenase: NQK81_07520, NQK81_07765, NQK81_14830, NQK81_29680, NQK81_32330; short-chain 2-methylacyl-CoA dehydrogenase: NQK81_32305.
O-1-Alk-1-enyl-2-acyl-sn-glycero-3-phosphoethanolamine <=> 1-Alkenyl-2-acylglycerol. O-1-Alk-1-enyl-2-acyl-sn-glycero-3-phosphoethanolamine + H2O <=> 1-Alkenyl-2-acylglycerol + Ethanolamine phosphate (R07381, EC 3.1.4.3). Catalysed by phospholipase C: NQK81_08605, NQK81_15675.
N-Acetyl-D-galactosaminyl-(N-acetylneuraminyl)-D-galactosyl-D-glucosylceramide <=> GM3. N-Acetyl-D-galactosaminyl-(N-acetylneuraminyl)-D-galactosyl-D-glucosylceramide + H2O <=> GM3 + N-Acetyl-D-galactosamine (R04586, EC 3.2.1.52). Catalysed by hexosaminidase: NQK81_12390, NQK81_30590, NQK81_41425.
GM3 <=> Lactosylceramide. Lactosylceramide + N-Acetylneuraminate <=> GM3 + H2O (R03491, EC 3.2.1.18). Catalysed by sialidase-1: NQK81_07260.
Phenylpropanoate <=> cis-3-(Carboxy-ethyl)-3,5-cyclo-hexadiene-1,2-diol. Phenylpropanoate + Oxygen + NADH + H+ <=> cis-3-(Carboxy-ethyl)-3,5-cyclo-hexadiene-1,2-diol + NAD+ (R06782, EC 1.14.12.19). Catalysed by 3-phenylpropionate/trans-cinnamate dioxygenase ferredoxin reductase component: NQK81_20785, NQK81_36435; 3-phenylpropionate/trans-cinnamate dioxygenase ferredoxin component: NQK81_31965.
5-Hydroxyindoleacetaldehyde <=> 5-Hydroxyindoleacetate. 5-Hydroxyindoleacetaldehyde + NAD+ + H2O <=> 5-Hydroxyindoleacetate + H+ + NADH (R04903, EC 1.2.1.3). Catalysed by aldehyde dehydrogenase (NAD+): NQK81_00115, NQK81_00565, NQK81_18475, NQK81_28150.
L-Selenocysteine <=> L-Selenocystathionine. O-Phosphorylhomoserine + L-Selenocysteine <=> L-Selenocystathionine + Orthophosphate (R04944, EC 2.5.1.48). Catalysed by cystathionine gamma-synthase: NQK81_25915, NQK81_31400.
Selenohomocysteine <=> L-Selenomethionine. Selenohomocysteine + 5-Methyltetrahydropteroyltri-L-glutamate <=> L-Selenomethionine + Tetrahydropteroyltri-L-glutamate (R09365, EC 2.1.1.13, 2.1.1.14). Catalysed by 5-methyltetrahydrofolate--homocysteine methyltransferase: metH; 5-methyltetrahydropteroyltriglutamate--homocysteine methyltransferase: metE.
L-Selenomethionine <=> Methaneselenol. L-Selenomethionine + H2O <=> Methaneselenol + Ammonia + 2-Oxobutanoate (R04770, EC 4.4.1.11). Catalysed by methionine-gamma-lyase: NQK81_28300, NQK81_33210.
L-Selenomethionine <=> Selenomethionyl-tRNA(Met). ATP + L-Selenomethionine + tRNA(Met) <=> AMP + Diphosphate + Selenomethionyl-tRNA(Met) (R04773, EC 6.1.1.10). Catalysed by methionyl-tRNA synthetase: NQK81_06825, metG (NQK81_30925).
L-Selenocysteine <=> L-Selenocystathionine. O-Succinyl-L-homoserine + L-Selenocysteine <=> L-Selenocystathionine + Succinate (R04946, EC 2.5.1.48). Catalysed by cystathionine gamma-synthase: NQK81_25915, NQK81_31400.
GA2 <=> Lactosylceramide. GA2 + H2O <=> Lactosylceramide + N-Acetyl-D-galactosamine (R03492, EC 3.2.1.52). Catalysed by hexosaminidase: NQK81_12390, NQK81_30590, NQK81_41425.
Guanosine 3'-phosphate <=> Guanosine. Guanosine 3'-phosphate + H2O <=> Guanosine + Orthophosphate (R02148, EC 3.1.3.6). Catalysed by 5'/3'-nucleotidase: NQK81_05895, NQK81_43335.
trans-3-Chloroacrylic acid <=> trans-3-Chloroallyl aldehyde. trans-3-Chloroallyl aldehyde + H2O <=> trans-3-Chloroacrylic acid + 2 H+ (R05237, EC 1.2.1.3). Catalysed by aldehyde dehydrogenase (NAD+): NQK81_00115, NQK81_00565, NQK81_18475, NQK81_28150.
trans-3-Chloroallyl aldehyde <=> trans-3-Chloro-2-propene-1-ol. trans-3-Chloro-2-propene-1-ol + NAD+ <=> trans-3-Chloroallyl aldehyde + NADH + H+ (R05233, EC 1.1.1.1). Catalysed by S-(hydroxymethyl)glutathione dehydrogenase / alcohol dehydrogenase: NQK81_11555; alcohol dehydrogenase, propanol-preferring: NQK81_29725.
trans-3-Chloro-2-propene-1-ol <=> trans-1,3-Dichloropropene. trans-1,3-Dichloropropene + H2O <=> trans-3-Chloro-2-propene-1-ol + Hydrochloric acid (R05367, EC 3.8.1.5). Catalysed by haloalkane dehalogenase: NQK81_26625, NQK81_43180.
cis-3-Chloroacrylic acid <=> cis-3-Chloroallyl aldehyde. cis-3-Chloroallyl aldehyde + H2O <=> cis-3-Chloroacrylic acid + 2 H+ (R05238, EC 1.2.1.3). Catalysed by aldehyde dehydrogenase (NAD+): NQK81_00115, NQK81_00565, NQK81_18475, NQK81_28150.
cis-3-Chloroallyl aldehyde <=> cis-3-Chloro-2-propene-1-ol. cis-3-Chloro-2-propene-1-ol + NAD+ <=> cis-3-Chloroallyl aldehyde + NADH + H+ (R05234, EC 1.1.1.1). Catalysed by S-(hydroxymethyl)glutathione dehydrogenase / alcohol dehydrogenase: NQK81_11555; alcohol dehydrogenase, propanol-preferring: NQK81_29725.
cis-3-Chloro-2-propene-1-ol <=> cis-1,3-Dichloropropene. cis-1,3-Dichloropropene + H2O <=> cis-3-Chloro-2-propene-1-ol + Hydrochloric acid (R05368, EC 3.8.1.5). Catalysed by haloalkane dehalogenase: NQK81_26625, NQK81_43180.
Chloroacetic acid <=> Chloroacetaldehyde. Chloroacetaldehyde + NAD+ + H2O <=> Chloroacetic acid + NADH + H+ (R05286, EC 1.2.1.3). Catalysed by aldehyde dehydrogenase (NAD+): NQK81_00115, NQK81_00565, NQK81_18475, NQK81_28150.
2-Chloroethanol <=> 1,2-Dichloroethane. 1,2-Dichloroethane + H2O <=> 2-Chloroethanol + Hydrochloric acid (R05284, EC 3.8.1.5). Catalysed by haloalkane dehalogenase: NQK81_26625, NQK81_43180.
Chloroacetic acid <=> Glycolate. Chloroacetic acid + H2O <=> Glycolate + Hydrochloric acid (R05287, EC 3.8.1.2, 3.8.1.3). Catalysed by 2-haloacid dehalogenase: NQK81_05245; haloacetate dehalogenase: NQK81_20715, NQK81_24840, NQK81_42110.
Adipate semialdehyde <=> Adipate. Adipate semialdehyde + NADP+ + H2O <=> Adipate + NADPH + H+ (R05099, EC 1.2.1.4). Catalysed by NADP-dependent aldehyde dehydrogenase: NQK81_04430, NQK81_41980.
Adipyl-CoA <=> 5-Carboxy-2-pentenoyl-CoA. Adipyl-CoA + FAD <=> 5-Carboxy-2-pentenoyl-CoA + FADH2 (R06943, EC 1.3.99.-). Catalysed by acyl-CoA dehydrogenase: NQK81_05695.
cis-2-Chloro-4-carboxymethylenebut-2-en-1,4-olide <=> 2-Chloromaleylacetate. cis-2-Chloro-4-carboxymethylenebut-2-en-1,4-olide + H2O <=> 2-Chloromaleylacetate (R05511, EC 3.1.1.45). Catalysed by carboxymethylenebutenolidase: NQK81_02930, NQK81_14395, NQK81_27150.
Cobalt-precorrin 3 <=> Cobalt-precorrin 4. Cobalt-precorrin 3 + S-Adenosyl-L-methionine <=> Cobalt-precorrin 4 + S-Adenosyl-L-homocysteine (R05809, EC 2.1.1.131). Catalysed by precorrin-2 C20-methyltransferase / precorrin-3B C17-methyltransferase: NQK81_14660.
L-Allothreonine <=> Glycine. L-Allothreonine <=> Glycine + Acetaldehyde (R06171, EC 4.1.2.48). Catalysed by threonine aldolase: NQK81_24100.
(R,R)-Tartaric acid <=> 2-Hydroxy-3-oxosuccinate. (R,R)-Tartaric acid + NAD+ <=> 2-Hydroxy-3-oxosuccinate + NADH + H+ (R06180, EC 1.1.1.93). Catalysed by tartrate dehydrogenase/decarboxylase / D-malate dehydrogenase: NQK81_32440.
(R)-Lipoate <=> Lipoyl-AMP. ATP + (R)-Lipoate <=> Diphosphate + Lipoyl-AMP (R07770, EC 6.3.1.20). Catalysed by lipoate---protein ligase: NQK81_37650.
4-Fluorocatechol <=> 3-Fluoro-cis,cis-muconate. 4-Fluorocatechol + Oxygen <=> 3-Fluoro-cis,cis-muconate (R08115, EC 1.13.11.1). Catalysed by catechol 1,2-dioxygenase: catA.
4-Fluoromuconolactone <=> 2-Maleylacetate. 4-Fluoromuconolactone + H2O <=> 2-Maleylacetate + Hydrofluoric acid (R08121, EC 3.1.1.45). Catalysed by carboxymethylenebutenolidase: NQK81_02930, NQK81_14395, NQK81_27150.
FADH2 <=> FAD. FADH2 + NAD+ <=> FAD + NADH + H+ (R09748, EC 1.5.1.36). Catalysed by flavin reductase (NADH): NQK81_44975.
Reduced riboflavin <=> Riboflavin. Reduced riboflavin + NAD+ <=> Riboflavin + NADH + H+ (R09750, EC 1.5.1.36). Catalysed by flavin reductase (NADH): NQK81_44975.
1D-chiro-Inositol <=> 1-Keto-D-chiro-inositol. 1D-chiro-Inositol + NAD+ <=> 1-Keto-D-chiro-inositol + NADH + H+ (R09951, EC 1.1.1.369). Catalysed by myo-inositol 2-dehydrogenase / D-chiro-inositol 1-dehydrogenase: NQK81_36740.
Linamarin <=> Acetone cyanohydrin. Linamarin + H2O <=> Acetone cyanohydrin + beta-D-Glucose (R10040, EC 3.2.1.21). Catalysed by beta-glucosidase: NQK81_18225, NQK81_42610, NQK81_43330; beta-glucosidase: NQK81_03280, NQK81_26040, NQK81_29785, NQK81_40500, NQK81_44505, NQK81_44855.
Propan-2-ol <=> Acetone. Propan-2-ol + NAD+ <=> Acetone + NADH + H+ (R10703, EC 1.1.1.-). Catalysed by NAD+-dependent secondary alcohol dehydrogenase Adh1: NQK81_00340.
L-Allothreonine <=> L-2-Amino-3-oxobutanoic acid. L-Allothreonine + NADP+ <=> L-2-Amino-3-oxobutanoic acid + NADPH + H+ (R10851, EC 1.1.1.381). Catalysed by 3-hydroxy acid dehydrogenase / malonic semialdehyde reductase: NQK81_13885.
(S)-2-Aminobutanoate <=> 2-Oxobutanoate. (S)-2-Aminobutanoate + 2-Oxoglutarate <=> 2-Oxobutanoate + L-Glutamate (R10991, EC 2.6.1.42). Catalysed by branched-chain amino acid aminotransferase: NQK81_37975.
(S)-2-Aminobutanoate <=> gamma-L-Glutamyl-L-2-aminobutyrate. ATP + L-Glutamate + (S)-2-Aminobutanoate <=> ADP + Orthophosphate + gamma-L-Glutamyl-L-2-aminobutyrate (R10993, EC 6.3.2.2). Catalysed by glutamate---cysteine ligase: NQK81_03820.
(R)-Lipoate <=> Enzyme N6-(lipoyl)lysine. ATP + (R)-Lipoate + [Lipoyl-carrier protein]-L-lysine <=> Protein N6-(lipoyl)lysine + AMP + Diphosphate (R11143, EC 6.3.1.20). Catalysed by lipoate---protein ligase: NQK81_37650.
(R)-Lipoate <=> Lipoylprotein. ATP + (R)-Lipoate + Glycine cleavage system H <=> Lipoylprotein + AMP + Diphosphate (R12433, EC 6.3.1.20). Catalysed by lipoate---protein ligase: NQK81_37650.
Dihydrolipoate <=> Dihydrolipoyl-AMP. ATP + Dihydrolipoate <=> Dihydrolipoyl-AMP + Diphosphate (R12434). Catalysed by lipoate---protein ligase: NQK81_37650.
Bilirubin <=> Biliverdin. Bilirubin + Oxidised coenzyme F420-(gamma-Glu)n <=> Biliverdin + Reduced coenzyme F420-(gamma-Glu)n (R12481, EC 1.3.98.-). Catalysed by F420H(2)-dependent biliverdin reductase: NQK81_15015.
Daidzin <=> Daidzein. Daidzin + H2O <=> Daidzein + beta-D-Glucose (R13051, EC 3.2.1.21). Catalysed by beta-glucosidase: NQK81_18225, NQK81_42610, NQK81_43330; beta-glucosidase: NQK81_03280, NQK81_26040, NQK81_29785, NQK81_40500, NQK81_44505, NQK81_44855.
2-Aminoethylphosphonate <=> Phosphonoacetaldehyde. 2-Aminoethylphosphonate + Oxygen + H2O <=> Phosphonoacetaldehyde + Ammonia + Hydrogen peroxide (R13389, EC 1.5.3.27). Catalysed by 2-(methylaminoethyl)phosphonate oxidase: NQK81_09645.
Acyl-[acyl-carrier protein] + Malonyl-[acyl-carrier protein] <=> 3-Oxoacyl-[acyl-carrier protein] + CO2 + Acyl-carrier protein (R02768, EC 2.3.1.179). Catalysed by 3-oxoacyl-[acyl-carrier-protein] synthase II: NQK81_02230, NQK81_16310, NQK81_37690, NQK81_41815.
1,3,4,6-Tetrachloro-1,4-cyclohexadiene + H2O <=> 2,4,5-Trichloro-2,5-cyclohexadiene-1-ol + Hydrochloric acid (R05369, EC 3.8.1.5). Catalysed by haloalkane dehalogenase: NQK81_26625, NQK81_43180.
2,4,5-Trichloro-2,5-cyclohexadiene-1-ol + H2O <=> 2,5-Dichloro-2,5-cyclohexadiene-1,4-diol + Hydrochloric acid (R05370, EC 3.8.1.5). Catalysed by haloalkane dehalogenase: NQK81_26625, NQK81_43180.

[Other genes on the map]
NQK81_08050: acyl-CoA desaturase [K00507; EC 1.14.19.1]
NQK81_31030: acyl-CoA desaturase [K00507; EC 1.14.19.1]
NQK81_34225: acyl-CoA desaturase [K00507; EC 1.14.19.1]
NQK81_13015: nuclear transport factor 2 family protein [K01822; EC 5.3.3.1]
atpB (NQK81_33005): F0F1 ATP synthase subunit A [K02108]
NQK81_33015: F0F1 ATP synthase subunit B [K02109]
NQK81_33010: ATP F0F1 synthase subunit C [K02110]
atpA (NQK81_33025): F0F1 ATP synthase subunit alpha [K02111; EC 7.1.2.2, 7.2.2.1]
atpD (NQK81_33035): F0F1 ATP synthase subunit beta [K02112; EC 7.1.2.2, 7.2.2.1]
NQK81_33020: F0F1 ATP synthase subunit delta [K02113]
NQK81_33040: F0F1 ATP synthase subunit epsilon [K02114]
NQK81_33030: F0F1 ATP synthase subunit gamma [K02115]
ctaD (NQK81_07205): cytochrome c oxidase subunit I [K02274; EC 7.1.1.9]
ctaD (NQK81_21440): cytochrome c oxidase subunit I [K02274; EC 7.1.1.9]
ctaD (NQK81_21520): cytochrome c oxidase subunit I [K02274; EC 7.1.1.9]
ctaD (NQK81_33270): cytochrome c oxidase subunit I [K02274; EC 7.1.1.9]
ctaD (NQK81_35230): cytochrome c oxidase subunit I [K02274; EC 7.1.1.9]
NQK81_38045: cytochrome c oxidase subunit II [K02275; EC 7.1.1.9]
NQK81_38090: heme-copper oxidase subunit III [K02276; EC 7.1.1.9]
NQK81_10880: penicillin-binding protein 2 [K03587; EC 3.4.16.4]
NQK81_06945: NAD(P)/FAD-dependent oxidoreductase [K03885; EC 1.6.5.9]
NQK81_31225: NAD(P)/FAD-dependent oxidoreductase [K03885; EC 1.6.5.9]
NQK81_34320: FAD-dependent oxidoreductase [K03885; EC 1.6.5.9]
NQK81_38095: cytochrome c [K03889; EC 7.1.1.8]
NQK81_38100: ubiquinol-cytochrome c reductase iron-sulfur subunit [K03890; EC 7.1.1.8]
NQK81_38105: ubiquinol-cytochrome c reductase cytochrome b subunit [K03891; EC 7.1.1.8]
NQK81_25870: penicillin-binding protein 2 [K05364]
NQK81_18635: D-alanyl-D-alanine carboxypeptidase [K07258; EC 3.4.16.4]
dacB (NQK81_22760): D-alanyl-D-alanine carboxypeptidase/D-alanyl-D-alanine-endopeptidase [K07259; EC 3.4.16.4, 3.4.21.-]
NQK81_09235: D-alanyl-D-alanine carboxypeptidase family protein [K07260; EC 3.4.17.14]
NQK81_04200: lysine N(6)-hydroxylase/L-ornithine N(5)-oxygenase family protein [K10531; EC 1.14.13.195, 1.14.13.196]
NQK81_06835: SidA/IucD/PvdA family monooxygenase [K10531; EC 1.14.13.195, 1.14.13.196]
NQK81_42815: type I polyketide synthase [K12437]
NQK81_25145: hypothetical protein [K13687; EC 2.4.2.-]
NQK81_26920: arabinofuranosyltransferase [K13687; EC 2.4.2.-]
NQK81_13650: DUF1702 family protein [K21160]
NQK81_13785: DUF1702 family protein [K21161]
NQK81_13780: CRTAC1 family protein [K21162]
NQK81_13775: enediyne biosynthesis protein [K21163]
NQK81_13770: cytochrome P450 [K21164]
NQK81_13765: DUF5987 family protein [K21165]
NQK81_13760: GMC family oxidoreductase [K21166]
NQK81_31275: TIGR03084 family metal-binding protein [K21167]
NQK81_42550: alkaline phosphatase family protein [K21302; EC 3.1.3.64]
NQK81_37615: acyl-CoA desaturase [K22769; EC 1.14.19.-]
NQK81_37620: FAD-binding oxidoreductase [K22770]
NQK81_38050: cytochrome c oxidase subunit 4 [K27109; EC 7.1.1.9]

[Modules complete in this genome]
Valine/isoleucine biosynthesis, pyruvate => valine / 2-oxobutanoate => isoleucine (M00019)
Serine biosynthesis, glycerate-3P => serine (M00020)
Cysteine biosynthesis, serine => cysteine (M00021)
Tryptophan biosynthesis, chorismate => tryptophan (M00023)
GABA (gamma-Aminobutyrate) shunt (M00027)
C10-C20 isoprenoid biosynthesis, bacteria (M00364)
C10-C20 isoprenoid biosynthesis, archaea (M00365)
Histidine biosynthesis, PRPP => histidine (M00026)
Ornithine biosynthesis, glutamate => ornithine (M00028)
Methionine degradation (M00035)
De novo purine biosynthesis, PRPP + glutamine => IMP (M00048)
Adenine ribonucleotide biosynthesis, IMP => ADP,ATP (M00049)
Guanine ribonucleotide biosynthesis, IMP => GDP,GTP (M00050)
Pyrimidine ribonucleotide biosynthesis, UMP => UDP/UTP,CDP/CTP (M00052)
Polyamine biosynthesis, arginine => ornithine => putrescine (M00134)
Ectoine biosynthesis, aspartate => ectoine (M00033)
Deoxyribonucleotide biosynthesis, ADP/GDP/CDP/UDP => dATP/dGTP/dCTP/dUTP (M00053)
beta-Oxidation, acyl-CoA synthesis (M00086)
NADH:quinone oxidoreductase, prokaryotes (M00144)
Succinate dehydrogenase, prokaryotes (M00149)
Citrate cycle, first carbon oxidation, oxaloacetate => 2-oxoglutarate (M00010)
Citrate cycle, second carbon oxidation, 2-oxoglutarate => oxaloacetate (M00011)
Glyoxylate cycle (M00012)
Glycolysis, core module involving three-carbon compounds (M00002)
Gluconeogenesis, oxaloacetate => fructose-6P (M00003)
Pentose phosphate pathway (Pentose phosphate cycle) (M00004)
PRPP biosynthesis, ribose-5P => PRPP (M00005)
Pentose phosphate pathway, oxidative phase, glucose-6P => ribulose-5P (M00006)
Glycolysis (Embden-Meyerhof pathway), glucose => pyruvate (M00001)
NAD biosynthesis, aspartate => quinolinate => NAD (M00115)
Pantothenate biosynthesis, valine/L-aspartate => pantothenate (M00119)
Pentose phosphate pathway, non-oxidative phase, fructose-6P => ribose-5P (M00007)
Entner-Doudoroff pathway, glucose-6P => glyceraldehyde-3P + pyruvate (M00008)
Citrate cycle (TCA cycle, Krebs cycle) (M00009)
Proline biosynthesis, glutamate => proline (M00015)
Lysine biosynthesis, succinyl-DAP pathway, aspartate => lysine (M00016)
Threonine biosynthesis, aspartate => homoserine => threonine (M00018)
Coenzyme A biosynthesis, pantothenate => CoA (M00120)
Cobalamin biosynthesis, cobyrinate a,c-diamide => cobalamin (M00122)
Biotin biosynthesis, pimeloyl-ACP/CoA => biotin (M00123)
C5 isoprenoid biosynthesis, non-mevalonate pathway (M00096)
Lycopene biosynthesis, geranylgeranyl-PP => lycopene (M00097)
Propanoyl-CoA metabolism, propanoyl-CoA => succinyl-CoA (M00741)
Assimilatory sulfate reduction, sulfate => H2S (M00176)
Cytochrome bc1 complex respiratory unit (M00151)
Cytochrome c oxidase, prokaryotes (M00155)
Galactonate degradation, De Ley-Doudoroff pathway, galactonate => glycerate-3P (M00552)
Betaine biosynthesis, choline => betaine (M00555)
Glycine cleavage system (M00621)
Isoleucine biosynthesis, threonine => 2-oxobutanoate => isoleucine (M00570)
F-type ATPase, prokaryotes and chloroplasts (M00157)
Leucine biosynthesis, 2-oxoisovalerate => 2-oxoisocaproate (M00432)
Pyruvate oxidation, pyruvate => acetyl-CoA (M00307)
beta-Oxidation (M00087)
Phosphatidylcholine (PC) biosynthesis, PE => PC (M00091)
Phosphatidylethanolamine (PE) biosynthesis, PA => PS => PE (M00093)
Neocarzinostatin naphthoate moiety biosynthesis, malonyl-CoA => 2-hydroxy-5-methyl-1-naphthoate => 2-hydroxy-7-methoxy-5-methyl-1-naphthoyl-CoA (M00830)
9-membered enediyne core biosynthesis, malonyl-CoA => 3-hydroxyhexadeca-4,6,8,10,12,14-hexaenoyl-ACP => 9-membered enediyne core (M00824)
Arginine biosynthesis, ornithine => arginine (M00844)
Siroheme biosynthesis, glutamyl-tRNA => siroheme (M00846)
dTDP-L-Rha biosynthesis, Glc-1P => dTDP-L-Rha (M00793)
Glycogen biosynthesis, glucose-1P => glycogen/starch (M00854)
Lipoic acid biosynthesis, plants and bacteria, octanoyl-ACP => dihydrolipoyl-E2/H (M00881)
Pyrimidine deoxyribonucleotide biosynthesis, UDP => dTTP (M00938)
Proline degradation, proline => glutamate (M00970)
Proline metabolism (M00972)
Heme biosynthesis, bacteria, glutamyl-tRNA => coproporphyrin III => heme (M00926)
Cobalamin biosynthesis, aerobic, uroporphyrinogen III => precorrin 2 => cobyrinate a,c-diamide (M00925)
UDP-GlcNAc biosynthesis, prokaryotes, Fru-6P => UDP-GlcNAc (M00909)
Pyridoxal phosphate biosynthesis, R5P + glyceraldehyde-3P + glutamine => pyridoxal-P (M00916)
UDP-MurNAc biosynthesis, Fru-6P => UDP-MurNAc (M00995)
Ornithine-ammonia cycle (M00978)
Galactofuranan biosynthesis, decaprenyl phosphate + UDP-GlcNAc (+ dTDP-Rha/UDP-Galf) => GL-5 (M00888)
UDP-Galf biosynthesis, UDP-Glc => UDP-Galf (M01004)

[Related pathways]
Glycolysis / Gluconeogenesis; Citrate cycle (TCA cycle); Pentose phosphate pathway; Pentose and glucuronate interconversions; Fructose and mannose metabolism; Galactose metabolism; Ascorbate and aldarate metabolism; Fatty acid biosynthesis; Fatty acid degradation; Cutin, suberine and wax biosynthesis; Mycolic acid biosynthesis; Secondary bile acid biosynthesis; Ubiquinone and other terpenoid-quinone biosynthesis; Oxidative phosphorylation; Arginine biosynthesis; Purine metabolism; Pyrimidine metabolism; Alanine, aspartate and glutamate metabolism; Glycine, serine and threonine metabolism; Monobactam biosynthesis; Cysteine and methionine metabolism; Valine, leucine and isoleucine degradation; Valine, leucine and isoleucine biosynthesis; Lysine biosynthesis; Lysine degradation; Penicillin and cephalosporin biosynthesis; Arginine and proline metabolism; Carbapenem biosynthesis; Histidine metabolism; Tyrosine metabolism; Phenylalanine metabolism; Chlorocyclohexane and chlorobenzene degradation; Benzoate degradation; Fluorobenzoate degradation; Tryptophan metabolism; Phenylalanine, tyrosine and tryptophan biosynthesis; Novobiocin biosynthesis; beta-Alanine metabolism; Taurine and hypotaurine metabolism; Phosphonate and phosphinate metabolism; Selenocompound metabolism; Cyanoamino acid metabolism; D-Amino acid metabolism; Glutathione metabolism; Starch and sucrose metabolism; Other glycan degradation; Other types of O-glycan biosynthesis; Mannose type O-glycan biosynthesis; Amino sugar and nucleotide sugar metabolism; Streptomycin biosynthesis; Polyketide sugar unit biosynthesis; Acarbose and validamycin biosynthesis; Biosynthesis of various nucleotide sugars; O-Antigen repeat unit biosynthesis; Exopolysaccharide biosynthesis; Peptidoglycan biosynthesis; Teichoic acid biosynthesis; Glycerolipid metabolism; Inositol phosphate metabolism; Glycerophospholipid metabolism; Ether lipid metabolism; Arabinogalactan biosynthesis - Mycobacterium; alpha-Linolenic acid metabolism; Sphingolipid metabolism; Pyruvate metabolism; Dioxin degradation; Xylene degradation; Toluene degradation; Chloroalkane and chloroalkene degradation; Naphthalene degradation; Aminobenzoate degradation; Glyoxylate and dicarboxylate metabolism; Nitrotoluene degradation; Propanoate metabolism; Styrene degradation; Butanoate metabolism; C5-Branched dibasic acid metabolism; One carbon pool by folate; Methane metabolism; Carbon fixation by Calvin cycle; Other carbon fixation pathways; Thiamine metabolism; Riboflavin metabolism; Vitamin B6 metabolism; Nicotinate and nicotinamide metabolism; Pantothenate and CoA biosynthesis; Biotin metabolism; Lipoic acid metabolism; Folate biosynthesis; Atrazine degradation; Porphyrin metabolism; Terpenoid backbone biosynthesis; Limonene degradation; Carotenoid biosynthesis; Pinene, camphor and geraniol degradation; Sesquiterpenoid and triterpenoid biosynthesis; Nitrogen metabolism; Sulfur metabolism; Caprolactam degradation; Degradation of flavonoids; Steroid degradation; Biosynthesis of various other secondary metabolites; Biosynthesis of various antibiotics; Biosynthesis of various plant secondary metabolites; Biosynthesis of unsaturated fatty acids; Biosynthesis of siderophore group nonribosomal peptides; Biosynthesis of vancomycin group antibiotics; Biosynthesis of type II polyketide products; Biosynthesis of enediyne antibiotics
